One subsystem of Lactobacillus rhamnosus strain Lr032 (Tjmoutinho/Lactobacillus), a genome-scale metabolic model of Lacticaseibacillus rhamnosus: 17 reactions and 17 genes.
The model file names no subsystems; reactions are grouped by the subsystem or pathway that their identifiers have in BiGG, VMH, KEGG or MetaCyc, so a group may be only a fragment of its pathway.

- L-ribulose-5-phosphate <-> D-Xylulose5-phosphate in the cytosol. L-ribulose-5-phosphate 4-epimerase (EC 5.1.3.4), encoded by 47715__SBML_DOTaSBML_DOT__peg_._1367.
- ATP + D-Lyxulose <-> ADP + H+ + D-Xylulose5-phosphate in the cytosol. ATP:D-xylulose 5-phosphotransferase (EC 2.7.1.17), encoded by 47715__SBML_DOTaSBML_DOT__peg_._1971.
- ATP + D-Ribulose <-> ADP + H+ + D-Ribulose5-phosphate in the cytosol. ATP:D-ribulose 5-phosphotransferase (EC 2.7.1.16, 2.7.1.47), encoded by 47715__SBML_DOTaSBML_DOT__peg_._3438.
- Xylose <-> D-Lyxulose in the cytosol. D-xylose aldose-ketose-isomerase (EC 5.3.1.5), encoded by 47715__SBML_DOTaSBML_DOT__peg_._3461 or 47715__SBML_DOTaSBML_DOT__peg_._3462.
- UTP + Glucose-1-phosphate <-> PPi + UDP-glucose in the cytosol. UTP:alpha-D-glucose-1-phosphate uridylyltransferase (EC 2.7.7.9), encoded by 47715__SBML_DOTaSBML_DOT__peg_._2134.
- ATP + 3-Dehydro-L-gulonate <-> ADP + H+ + 3-keto-L-gulonate-6-phosphate in the cytosol. ATP:3-dehydro-L-gulonate 6-phosphotransferase (EC 2.7.1.53), encoded by 47715__SBML_DOTaSBML_DOT__peg_._2042.
- D-Galacturonate <-> D-Tagaturonate in the cytosol. D-Galacturonate aldose-ketose-isomerase (EC 5.3.1.12), encoded by 47715__SBML_DOTaSBML_DOT__peg_._118.
- ATP + L-Lyxulose <-> ADP + H+ + L-Xylulose 1-phosphate in the cytosol. ATP:L-xylulose 1-phosphotransferase (EC 2.7.1.5), encoded by 47715__SBML_DOTaSBML_DOT__peg_._3613 or 47715__SBML_DOTaSBML_DOT__peg_._2042.
- L-Xylulose 1-phosphate <-> Glycerone-phosphate + Glycolaldehyde in the cytosol. L-xylulose 1-phosphate glycolaldehyde-lyase (glycerone-phosphate-forming) (EC 4.1.2.19), encoded by 47715__SBML_DOTaSBML_DOT__peg_._2604.
- L-ribulose-5-phosphate <-> L-Xylulose 5-phosphate in the cytosol. L-ribulose-5-phosphate 3-epimerase (EC 5.-.-.-, 5.1.3.1, 5.1.3.22), encoded by 47715__SBML_DOTaSBML_DOT__peg_._3325 or 47715__SBML_DOTaSBML_DOT__peg_._3643.
- ATP + L-Lyxulose <-> ADP + H+ + L-Xylulose 5-phosphate in the cytosol. ATP:L-xylulose 5-phosphotransferase (EC 2.7.1.53), encoded by 47715__SBML_DOTaSBML_DOT__peg_._2042.
- NAD + D-Mannonate <-> NADH + H+ + D-Fructuronate in the cytosol. D-Mannonate:NAD+ 5-oxidoreductase (EC 1.1.1.57), encoded by 47715__SBML_DOTaSBML_DOT__peg_._116.
- Glucuronate <-> D-Fructuronate in the cytosol. D-glucuronate aldose-ketose-isomerase (EC 5.3.1.12), encoded by 47715__SBML_DOTaSBML_DOT__peg_._118.
- NADP + L-Lyxitol <-> NADPH + H+ + L-Arabinose in the cytosol. L-Arabitol:NADP+ 1-oxidoreductase (EC 1.1.1.21), encoded by 47715__SBML_DOTaSBML_DOT__peg_._144.
- L-Arabinose <-> L-Ribulose in the cytosol. L-Arabinose aldose-ketose-isomerase (EC 5.3.1.4), encoded by 47715__SBML_DOTaSBML_DOT__peg_._2870.
- D-Mannonate -> H2O + 2-keto-3-deoxygluconate in the cytosol. D-mannonate hydro-lyase (EC 4.2.1.8), encoded by 47715__SBML_DOTaSBML_DOT__peg_._117.
- NAD + 2-keto-3-deoxygluconate <-> NADH + H+ + 2,5-Diketo-3-deoxy-D-gluconate in the cytosol. 2-Dehydro-3-deoxy-D-gluconate:NAD+ 5-oxidoreductase (EC 1.1.1.125, 1.1.1.127), encoded by 47715__SBML_DOTaSBML_DOT__peg_._2399 or 47715__SBML_DOTaSBML_DOT__peg_._2399.

Genes: 47715__SBML_DOTaSBML_DOT__peg_._1971, 47715__SBML_DOTaSBML_DOT__peg_._1367, 47715__SBML_DOTaSBML_DOT__peg_._3438, 47715__SBML_DOTaSBML_DOT__peg_._2870, 47715__SBML_DOTaSBML_DOT__peg_._3461, 47715__SBML_DOTaSBML_DOT__peg_._3462, 47715__SBML_DOTaSBML_DOT__peg_._2134, 47715__SBML_DOTaSBML_DOT__peg_._2399, 47715__SBML_DOTaSBML_DOT__peg_._2042, 47715__SBML_DOTaSBML_DOT__peg_._118, 47715__SBML_DOTaSBML_DOT__peg_._3613, 47715__SBML_DOTaSBML_DOT__peg_._3325, 47715__SBML_DOTaSBML_DOT__peg_._3643, 47715__SBML_DOTaSBML_DOT__peg_._116, 47715__SBML_DOTaSBML_DOT__peg_._144, 47715__SBML_DOTaSBML_DOT__peg_._117, 47715__SBML_DOTaSBML_DOT__peg_._2604

Subsystem: Pentose and glucuronate interconversions